Pathway: Carbon metabolism - Virgibacillus sp. MSP4-1
KEGG pathway vim01200
Organism: Virgibacillus sp. MSP4-1 (Prokaryotes > Bacteria > Bacilli > Virgibacillus)
Projected from a reference pathway through KEGG orthologs, so not all of it need apply to this organism.
Class: Pathway map

Carbon metabolism is the most basic aspect of life. This map presents an overall view of central carbon metabolism, where the number of carbons is shown for each compound denoted by a circle, excluding a cofactor (CoA, CoM, THF, or THMPT) that is replaced by an asterisk. The map contains carbon utilization pathways of glycolysis (map00010), pentose phosphate pathway (map00030), and citrate cycle (map00020), and six known carbon fixation pathways (map00710 and map00720) as well as some pathways of methane metabolism (map00680). The six carbon fixation pathways are: (1) reductive pentose phosphate cycle (Calvin cycle) in plants and cyanobacteria that perform oxygenic photosynthesis, (2) reductive citrate cycle in photosynthetic green sulfur bacteria and some chemolithoautotrophs, (3) 3-hydroxypropionate bi-cycle in photosynthetic green nonsulfur bacteria, two variants of 4-hydroxybutyrate pathways in Crenarchaeota called (4) hydroxypropionate-hydroxybutyrate cycle and (5) dicarboxylate-hydroxybutyrate cycle, and (6) reductive acetyl-CoA pathway in methanogenic bacteria.

Pentose phosphate pathway (Pentose phosphate cycle) (module M00004, complete in this genome):
(1) beta-D-Glucose 6-phosphate => D-Glucono-1,5-lactone 6-phosphate. beta-D-Glucose 6-phosphate + NADP+ <=> D-Glucono-1,5-lactone 6-phosphate + NADPH + H+ (R02736, EC 1.1.1.363, 1.1.1.49). Catalysed by glucose-6-phosphate 1-dehydrogenase: GWK91_12340. Alternatively: beta-D-Glucose 6-phosphate + NAD+ <=> D-Glucono-1,5-lactone 6-phosphate + NADH + H+ (R10907, EC 1.1.1.363). Catalysed by glucose-6-phosphate 1-dehydrogenase: GWK91_12340.
(2) D-Glucono-1,5-lactone 6-phosphate => 6-Phospho-D-gluconate. D-Glucono-1,5-lactone 6-phosphate + H2O <=> 6-Phospho-D-gluconate (R02035, EC 3.1.1.31). Catalysed by 6-phosphogluconolactonase: GWK91_10630.
(3) 6-Phospho-D-gluconate => D-Ribulose 5-phosphate. 6-Phospho-D-gluconate + NADP+ <=> D-Ribulose 5-phosphate + CO2 + NADPH + H+ (R01528, EC 1.1.1.44). Catalysed by 6-phosphogluconate dehydrogenase: gndA (GWK91_12345). Alternatively: 6-Phospho-D-gluconate + NAD+ <=> D-Ribulose 5-phosphate + CO2 + NADH + H+ (R10221, EC 1.1.1.343). Catalysed by 6-phosphogluconate dehydrogenase: gndA.
(4) D-Ribulose 5-phosphate <=> D-Xylulose 5-phosphate (R01529, EC 5.1.3.1). Catalysed by ribulose-phosphate 3-epimerase: GWK91_04255.
(5) From the product of step 3: D-Ribulose 5-phosphate <=> D-Ribose 5-phosphate. D-Ribose 5-phosphate <=> D-Ribulose 5-phosphate (R01056, EC 5.3.1.6). Catalysed by ribose 5-phosphate isomerase B: rpiB (GWK91_11655).
(6) D-Ribose 5-phosphate + D-Xylulose 5-phosphate <=> Sedoheptulose 7-phosphate + D-Glyceraldehyde 3-phosphate. Sedoheptulose 7-phosphate + D-Glyceraldehyde 3-phosphate <=> D-Ribose 5-phosphate + D-Xylulose 5-phosphate (R01641, EC 2.2.1.1). Catalysed by transketolase: tkt (GWK91_04960).
(7) Sedoheptulose 7-phosphate + D-Glyceraldehyde 3-phosphate <=> D-Erythrose 4-phosphate + D-Fructose 6-phosphate (R08575, EC 2.2.1.2). Catalysed by transaldolase: fsa (GWK91_11725).
(8) D-Erythrose 4-phosphate + D-Xylulose 5-phosphate <=> D-Fructose 6-phosphate + D-Glyceraldehyde 3-phosphate. D-Fructose 6-phosphate + D-Glyceraldehyde 3-phosphate <=> D-Erythrose 4-phosphate + D-Xylulose 5-phosphate (R01067, EC 2.2.1.1). Catalysed by transketolase: tkt.
(9) D-Fructose 6-phosphate <=> alpha-D-Glucose 6-phosphate. alpha-D-Glucose 6-phosphate <=> D-Fructose 6-phosphate (R13199, EC 5.3.1.9). Catalysed by glucose-6-phosphate isomerase: GWK91_09180.
(10) alpha-D-Glucose 6-phosphate <=> beta-D-Glucose 6-phosphate (R02739, EC 5.3.1.9). Catalysed by glucose-6-phosphate isomerase: GWK91_09180.

Glycolysis (Embden-Meyerhof pathway), glucose => pyruvate (module M00001, complete in this genome):
(1) alpha-D-Glucose => alpha-D-Glucose 6-phosphate. ATP + alpha-D-Glucose <=> ADP + alpha-D-Glucose 6-phosphate (R01786, EC 2.7.1.2). Catalysed by glucokinase: GWK91_07250.
(2) alpha-D-Glucose 6-phosphate <=> D-Fructose 6-phosphate. Reaction R13199 (GWK91_09180), as in step 9 of module M00004.
(3) D-Fructose 6-phosphate => D-Fructose 1,6-bisphosphate. ATP + D-Fructose 6-phosphate <=> ADP + D-Fructose 1,6-bisphosphate (R00756, EC 2.7.1.11). Catalysed by 6-phosphofructokinase 1: pfkA (GWK91_08565).
(4) D-Fructose 1,6-bisphosphate <=> Glycerone phosphate + D-Glyceraldehyde 3-phosphate (R01068, EC 4.1.2.13). Catalysed by fructose-bisphosphate aldolase, class I: GWK91_16450; fructose-bisphosphate aldolase, class II: fba (GWK91_10905).
(5) Glycerone phosphate <=> D-Glyceraldehyde 3-phosphate. D-Glyceraldehyde 3-phosphate <=> Glycerone phosphate (R01015, EC 5.3.1.1). Catalysed by triosephosphate isomerase (TIM): GWK91_09830.
(6) D-Glyceraldehyde 3-phosphate <=> 3-Phospho-D-glyceroyl phosphate. D-Glyceraldehyde 3-phosphate + Orthophosphate + NAD+ <=> 3-Phospho-D-glyceroyl phosphate + NADH + H+ (R01061, EC 1.2.1.12, 1.2.1.59). Catalysed by glyceraldehyde 3-phosphate dehydrogenase (phosphorylating): gap (GWK91_09840); glyceraldehyde-3-phosphate dehydrogenase (NAD(P)+) (phosphorylating): GWK91_08480. Alternatively: D-Glyceraldehyde 3-phosphate + Orthophosphate + NADP+ <=> 3-Phospho-D-glyceroyl phosphate + NADPH + H+ (R01063, EC 1.2.1.59). Catalysed by glyceraldehyde-3-phosphate dehydrogenase (NAD(P)+) (phosphorylating): GWK91_08480.
(7) 3-Phospho-D-glyceroyl phosphate <=> 3-Phospho-D-glycerate. ATP + 3-Phospho-D-glycerate <=> ADP + 3-Phospho-D-glyceroyl phosphate (R01512, EC 2.7.2.3). Catalysed by phosphoglycerate kinase: GWK91_09835.
(8) 3-Phospho-D-glycerate <=> 2-Phospho-D-glycerate. 2-Phospho-D-glycerate <=> 3-Phospho-D-glycerate (R01518, EC 5.4.2.11, 5.4.2.12). Catalysed by 2,3-bisphosphoglycerate-independent phosphoglycerate mutase: GWK91_09825; 2,3-bisphosphoglycerate-dependent phosphoglycerate mutase: GWK91_02315, GWK91_02850.
(9) 2-Phospho-D-glycerate <=> Phosphoenolpyruvate. 2-Phospho-D-glycerate <=> Phosphoenolpyruvate + H2O (R00658, EC 4.2.1.11). Catalysed by enolase 1/2/3: GWK91_09820.
(10) Phosphoenolpyruvate => Pyruvate. ATP + Pyruvate <=> ADP + Phosphoenolpyruvate (R00200, EC 2.7.1.40). Catalysed by pyruvate kinase: pyk (GWK91_08560).

Citrate cycle (TCA cycle, Krebs cycle) (module M00009, complete in this genome):
(1) Acetyl-CoA + Oxaloacetate <=> Citrate. Citrate + CoA <=> Acetyl-CoA + H2O + Oxaloacetate (R00351, EC 2.3.3.1, 2.3.3.5). Catalysed by citrate synthase: citZ (GWK91_08540).
(2) Citrate => Isocitrate. Citrate <=> cis-Aconitate + H2O (R01325, EC 4.2.1.3). Catalysed by aconitate hydratase: acnA (GWK91_05035), GWK91_15545. Then: Isocitrate <=> cis-Aconitate + H2O (R01900, EC 4.2.1.3). Catalysed by aconitate hydratase: acnA, GWK91_15545. Alternatively: Citrate <=> Isocitrate (R01324, EC 4.2.1.3). Catalysed by aconitate hydratase: acnA, GWK91_15545.
(3) Isocitrate => 2-Oxoglutarate. Isocitrate + NADP+ <=> Oxalosuccinate + NADPH + H+ (R01899, EC 1.1.1.42). Catalysed by isocitrate dehydrogenase: GWK91_08535. Then: Oxalosuccinate <=> 2-Oxoglutarate + CO2 (R00268, EC 1.1.1.42). Catalysed by isocitrate dehydrogenase: GWK91_08535. Alternatively: Isocitrate + NADP+ <=> 2-Oxoglutarate + CO2 + NADPH + H+ (R00267, EC 1.1.1.42). Catalysed by isocitrate dehydrogenase: GWK91_08535.
(4) 2-Oxoglutarate + Enzyme N6-(lipoyl)lysine => [Dihydrolipoyllysine-residue succinyltransferase] S-succinyldihydrolipoyllysine. 2-Oxoglutarate + Thiamin diphosphate <=> 3-Carboxy-1-hydroxypropyl-ThPP + CO2 (R00621, EC 1.2.4.2). Catalysed by 2-oxoglutarate dehydrogenase E1 component: GWK91_00570. Then: 3-Carboxy-1-hydroxypropyl-ThPP + Enzyme N6-(lipoyl)lysine <=> [Dihydrolipoyllysine-residue succinyltransferase] S-succinyldihydrolipoyllysine + Thiamin diphosphate (R03316, EC 1.2.4.2). Catalysed by 2-oxoglutarate dehydrogenase E1 component: GWK91_00570. Alternatively: 2-Oxoglutarate + Enzyme N6-(lipoyl)lysine <=> [Dihydrolipoyllysine-residue succinyltransferase] S-succinyldihydrolipoyllysine + CO2 (R01700, EC 1.2.4.2). Catalysed by 2-oxoglutarate dehydrogenase E1 component: GWK91_00570.
(5) [Dihydrolipoyllysine-residue succinyltransferase] S-succinyldihydrolipoyllysine => Succinyl-CoA + Enzyme N6-(dihydrolipoyl)lysine. Succinyl-CoA + Enzyme N6-(dihydrolipoyl)lysine <=> CoA + [Dihydrolipoyllysine-residue succinyltransferase] S-succinyldihydrolipoyllysine (R02570, EC 2.3.1.61). Catalysed by 2-oxoglutarate dehydrogenase E2 component (dihydrolipoamide succinyltransferase): odhB (GWK91_00575).
(6) Enzyme N6-(dihydrolipoyl)lysine => Enzyme N6-(lipoyl)lysine. Enzyme N6-(dihydrolipoyl)lysine + NAD+ <=> Enzyme N6-(lipoyl)lysine + NADH + H+ (R07618, EC 1.8.1.4). Catalysed by dihydrolipoyl dehydrogenase: lpdA (GWK91_03755), lpdA (GWK91_06875).
Alternative to steps 4-5: 2-Oxoglutarate <=> Succinyl-CoA. 2 Reduced ferredoxin + Succinyl-CoA + CO2 + 2 H+ <=> 2 Oxidized ferredoxin + 2-Oxoglutarate + CoA (R01197, EC 1.2.7.11, 1.2.7.3). Catalysed by 2-oxoglutarate/2-oxoacid ferredoxin oxidoreductase subunit alpha: GWK91_04865; 2-oxoglutarate/2-oxoacid ferredoxin oxidoreductase subunit beta: GWK91_04870.
(7) Succinyl-CoA <=> Succinate. ATP + Succinate + CoA <=> ADP + Orthophosphate + Succinyl-CoA (R00405, EC 6.2.1.5). Catalysed by succinyl-CoA synthetase alpha subunit: sucD (GWK91_04420); succinyl-CoA synthetase beta subunit: sucC (GWK91_04415). Alternatively: Succinyl-CoA + Acetate <=> Acetyl-CoA + Succinate (R10343, EC 2.8.3.18). Catalysed by succinyl-CoA:acetate CoA-transferase: GWK91_05325.
(8) Succinate <=> Fumarate. Quinone + Succinate <=> Hydroquinone + Fumarate (R02164, EC 1.3.5.1). Catalysed by succinate dehydrogenase flavoprotein subunit: sdhA (GWK91_08300); succinate dehydrogenase iron-sulfur subunit: sdhB (GWK91_02800), sdhB (GWK91_08295); succinate dehydrogenase cytochrome b subunit: GWK91_08305.
(9) Fumarate <=> (S)-Malate. (S)-Malate <=> Fumarate + H2O (R01082, EC 4.2.1.2). Catalysed by fumarate hydratase, class II: fumC (GWK91_00835).
(10) (S)-Malate => Oxaloacetate. (S)-Malate + NAD+ <=> Oxaloacetate + NADH + H+ (R00342, EC 1.1.1.37). Catalysed by malate dehydrogenase: mdh (GWK91_08530). Alternatively: (S)-Malate + Quinone <=> Oxaloacetate + Hydroquinone (R00361, EC 1.1.5.4). Catalysed by malate dehydrogenase (quinone): GWK91_12595.

Glyoxylate cycle (module M00012, complete in this genome):
(1) Acetyl-CoA + Oxaloacetate <=> Citrate. Reaction R00351 (citZ), as in step 1 of module M00009.
(2) Citrate => cis-Aconitate. Reaction R01325 (acnA, GWK91_15545), as in step 2 of module M00009.
(3) cis-Aconitate => Isocitrate. Reaction R01900 (acnA, GWK91_15545), as in step 2 of module M00009.
(4) Isocitrate => Glyoxylate. Isocitrate <=> Succinate + Glyoxylate (R00479, EC 4.1.3.1). Catalysed by isocitrate/methylisocitrate lyase: aceA (GWK91_15370).
(5) Acetyl-CoA + Glyoxylate <=> (S)-Malate. (S)-Malate + CoA <=> Acetyl-CoA + H2O + Glyoxylate (R00472, EC 2.3.3.9). Catalysed by malate synthase: GWK91_12605, aceB (GWK91_15365).
(6) (S)-Malate <=> Oxaloacetate. Reaction R00342 (mdh), as in step 10 of module M00009.

Glycine cleavage system (module M00621, complete in this genome):
(1) Glycine + Lipoylprotein <=> [Protein]-S8-aminomethyldihydrolipoyllysine + CO2 (R03425, EC 1.4.4.2). Catalysed by glycine cleavage system P protein (glycine dehydrogenase) subunit 1: GWK91_07150; glycine cleavage system P protein (glycine dehydrogenase) subunit 2: GWK91_07145.
(2) [Protein]-S8-aminomethyldihydrolipoyllysine + Tetrahydrofolate <=> Dihydrolipoylprotein + 5,10-Methylenetetrahydrofolate + Ammonia (R04125, EC 2.1.2.10). Catalysed by glycine cleavage system T protein (aminomethyltransferase): gcvT (GWK91_07155).
(3) Dihydrolipoylprotein => Lipoylprotein. Dihydrolipoylprotein + NAD+ <=> Lipoylprotein + NADH + H+ (R03815, EC 1.8.1.4). Catalysed by dihydrolipoyl dehydrogenase: lpdA.
(4) From the substrate of step 2: Glycine + Tetrahydrofolate => Ammonia + 5,10-Methylenetetrahydrofolate. Glycine + Tetrahydrofolate + NAD+ <=> 5,10-Methylenetetrahydrofolate + Ammonia + CO2 + NADH + H+ (R01221, EC 1.4.1.27). Catalysed by glycine cleavage system P protein (glycine dehydrogenase) subunit 1: GWK91_07150; glycine cleavage system P protein (glycine dehydrogenase) subunit 2: GWK91_07145; dihydrolipoyl dehydrogenase: lpdA; glycine cleavage system T protein (aminomethyltransferase): gcvT; glycine cleavage system H protein: gcvH (GWK91_09415).

Cysteine biosynthesis, serine => cysteine (module M00021, complete in this genome):
(1) L-Serine => O-Acetyl-L-serine. L-Serine + Acetyl-CoA <=> O-Acetyl-L-serine + CoA (R00586, EC 2.3.1.30). Catalysed by serine O-acetyltransferase: cysE (GWK91_13710).
(2) O-Acetyl-L-serine + Hydrogen sulfide => L-Cysteine. O-Acetyl-L-serine + Hydrogen sulfide <=> L-Cysteine + Acetate (R00897, EC 2.5.1.47). Catalysed by cysteine synthase: cysK (GWK91_12145), cysK (GWK91_13560).

Phosphate acetyltransferase-acetate kinase pathway, acetyl-CoA => acetate (module M00579, complete in this genome):
(1) Acetyl-CoA <=> Acetyl phosphate. Acetyl-CoA + Orthophosphate <=> CoA + Acetyl phosphate (R00230, EC 2.3.1.8). Catalysed by phosphate acetyltransferase: pta (GWK91_11850).
(2) Acetyl phosphate <=> Acetate. ATP + Acetate <=> ADP + Acetyl phosphate (R00315, EC 2.7.2.1). Catalysed by acetate kinase: GWK91_08680.

Reductive pentose phosphate cycle (Calvin cycle) (module M00165, partly present):
(1) CO2 + D-Ribulose 1,5-bisphosphate => 3-Phospho-D-glycerate. Reaction R00024. No gene is listed for this step.
(2) 3-Phospho-D-glycerate <=> 3-Phospho-D-glyceroyl phosphate. Reaction R01512 (GWK91_09835), as in step 7 of module M00001.
(3) 3-Phospho-D-glyceroyl phosphate <=> D-Glyceraldehyde 3-phosphate. Reaction R01061 (gap, GWK91_08480), as in step 6 of module M00001. Alternatively: Reaction R01063 (GWK91_08480), as in step 6 of module M00001.
(4) D-Glyceraldehyde 3-phosphate <=> Glycerone phosphate. Reaction R01015 (GWK91_09830), as in step 5 of module M00001.
(5) D-Glyceraldehyde 3-phosphate + Glycerone phosphate <=> D-Fructose 1,6-bisphosphate. Reaction R01068 (GWK91_16450, fba), as in step 4 of module M00001.
(6) D-Fructose 1,6-bisphosphate => D-Fructose 6-phosphate. D-Fructose 1,6-bisphosphate + H2O <=> D-Fructose 6-phosphate + Orthophosphate (R00762, EC 3.1.3.11). Catalysed by fructose-1,6-bisphosphatase II: glpX (GWK91_11715).
(7) D-Fructose 6-phosphate + D-Glyceraldehyde 3-phosphate <=> D-Erythrose 4-phosphate + D-Xylulose 5-phosphate. Reaction R01067 (tkt), as in step 8 of module M00004.
(8) D-Erythrose 4-phosphate + Glycerone phosphate => Sedoheptulose 1,7-bisphosphate. Sedoheptulose 1,7-bisphosphate <=> Glycerone phosphate + D-Erythrose 4-phosphate (R01829, EC 4.1.2.13). Catalysed by fructose-bisphosphate aldolase, class I: GWK91_16450; fructose-bisphosphate aldolase, class II: fba.
(9) From the product of step 7: D-Erythrose 4-phosphate + D-Fructose 6-phosphate <=> Sedoheptulose 7-phosphate + D-Glyceraldehyde 3-phosphate. Reaction R08575 (fsa), as in step 7 of module M00004.
(10) From the product of step 8: Sedoheptulose 1,7-bisphosphate => Sedoheptulose 7-phosphate. Reaction R01845. No gene is listed for this step.
(11) Sedoheptulose 7-phosphate + D-Glyceraldehyde 3-phosphate <=> D-Ribose 5-phosphate + D-Xylulose 5-phosphate. Reaction R01641 (tkt), as in step 6 of module M00004.
(12) D-Ribose 5-phosphate <=> D-Ribulose 5-phosphate. Reaction R01056 (rpiB), as in step 5 of module M00004.
(13) From the product of step 11: D-Xylulose 5-phosphate <=> D-Ribulose 5-phosphate. Reaction R01529 (GWK91_04255), as in step 4 of module M00004.
(14) D-Ribulose 5-phosphate => D-Ribulose 1,5-bisphosphate. Reaction R01523. No gene is listed for this step.

Reductive citrate cycle (Arnon-Buchanan cycle) (module M00173, partly present):
(1) Acetyl-CoA <=> Pyruvate. 2 Reduced ferredoxin + Acetyl-CoA + CO2 + 2 H+ <=> 2 Oxidized ferredoxin + Pyruvate + CoA (R01196, EC 1.2.7.11). Catalysed by 2-oxoglutarate/2-oxoacid ferredoxin oxidoreductase subunit alpha: GWK91_04865; 2-oxoglutarate/2-oxoacid ferredoxin oxidoreductase subunit beta: GWK91_04870.
(2) Pyruvate => Phosphoenolpyruvate. Reaction R00199 or R00206. No gene is listed for this step.
(3) Phosphoenolpyruvate => Oxaloacetate. Reaction R00345. No gene is listed for this step.
Alternative to steps 2-3: Pyruvate => Oxaloacetate. ATP + Pyruvate + HCO3- <=> ADP + Orthophosphate + Oxaloacetate (R00344, EC 6.4.1.1). Catalysed by pyruvate carboxylase: pyc (GWK91_03860).
(4) Oxaloacetate <=> (S)-Malate. Reaction R00342 (mdh), as in step 10 of module M00009.
(5) (S)-Malate <=> Fumarate. Reaction R01082 (fumC), as in step 9 of module M00009.
(6) Fumarate <=> Succinate. Reaction R02164 (sdhA, sdhB, GWK91_08305), as in step 8 of module M00009.
(7) Succinate <=> Succinyl-CoA. Reaction R00405 (sucD, sucC), as in step 7 of module M00009.
(8) Succinyl-CoA <=> 2-Oxoglutarate. Reaction R01197 (GWK91_04865, GWK91_04870), as in the alternative to steps 4-5 of module M00009.
(9) 2-Oxoglutarate <=> Isocitrate. Reaction R00267 (GWK91_08535), as in step 3 of module M00009.
(10) Isocitrate => cis-Aconitate. Reaction R01900 (acnA, GWK91_15545), as in step 2 of module M00009.
(11) cis-Aconitate => Citrate. Reaction R01325 (acnA, GWK91_15545), as in step 2 of module M00009.
(12) Citrate => (3S)-Citryl-CoA. Reaction R01322. No gene is listed for this step.
(13) (3S)-Citryl-CoA => Oxaloacetate + Acetyl-CoA. Reaction R00354. No gene is listed for this step.

Further reactions:
Acetyl-CoA => Malonyl-CoA. ATP + Acetyl-CoA + HCO3- <=> ADP + Orthophosphate + Malonyl-CoA (R00742, EC 6.4.1.2). Catalysed by acetyl-CoA carboxylase, biotin carboxylase subunit: GWK91_03045, accC (GWK91_07055); acetyl-CoA carboxylase carboxyl transferase subunit alpha: accA (GWK91_08570); acetyl-CoA carboxylase carboxyl transferase subunit beta: GWK91_08575; acetyl-CoA carboxylase biotin carboxyl carrier protein: GWK91_03000, GWK91_05120, accB (GWK91_07060).
Propanoyl-CoA => (S)-Methylmalonyl-CoA. ATP + Propanoyl-CoA + HCO3- <=> ADP + Orthophosphate + (S)-Methylmalonyl-CoA (R01859, EC 6.4.1.3). Catalysed by propionyl-CoA carboxylase beta subunit: GWK91_06800.
(R)-Methylmalonyl-CoA <=> Succinyl-CoA (R00833, EC 5.4.99.2). Catalysed by methylmalonyl-CoA mutase, N-terminal domain: GWK91_06810; methylmalonyl-CoA mutase, C-terminal domain: mce (GWK91_06805).
Crotonoyl-CoA <=> (S)-3-Hydroxybutanoyl-CoA. (S)-3-Hydroxybutanoyl-CoA <=> Crotonoyl-CoA + H2O (R03026, EC 4.2.1.150). Catalysed by short-chain-enoyl-CoA hydratase: GWK91_05125, GWK91_06965, GWK91_10555.
(S)-3-Hydroxybutanoyl-CoA <=> Acetoacetyl-CoA. (S)-3-Hydroxybutanoyl-CoA + NAD+ <=> Acetoacetyl-CoA + NADH + H+ (R01975, EC 1.1.1.35). Catalysed by 3-hydroxyacyl-CoA dehydrogenase: GWK91_09435.
Acetoacetyl-CoA <=> Acetyl-CoA. 2 Acetyl-CoA <=> CoA + Acetoacetyl-CoA (R00238, EC 2.3.1.9). Catalysed by acetyl-CoA C-acetyltransferase: GWK91_05460, GWK91_10545, GWK91_11790.
(R)-3-Hydroxybutanoyl-CoA <=> Crotonoyl-CoA. (R)-3-Hydroxybutanoyl-CoA <=> Crotonoyl-CoA + H2O (R03027, EC 4.2.1.55). Catalysed by 3-hydroxybutyryl-CoA dehydratase: GWK91_08525.
Hydrogen peroxide => Oxygen. 2 Hydrogen peroxide <=> Oxygen + 2 H2O (R00009, EC 1.11.1.6). Catalysed by catalase: GWK91_03090, GWK91_05735, GWK91_12620, GWK91_12625.
Glycine => L-Serine. 5,10-Methylenetetrahydrofolate + Glycine + H2O <=> Tetrahydrofolate + L-Serine (R00945, EC 2.1.2.1). Catalysed by glycine hydroxymethyltransferase: GWK91_11645.
(S)-Malate <=> Pyruvate. (S)-Malate + NAD+ <=> Pyruvate + CO2 + NADH + H+ (R00214, EC 1.1.1.38). Catalysed by malate dehydrogenase (oxaloacetate-decarboxylating): GWK91_08585.
Acetate => Acetyl-CoA. ATP + Acetate + CoA <=> AMP + Diphosphate + Acetyl-CoA (R00235, EC 6.2.1.1). Catalysed by acetyl-CoA synthetase: GWK91_05145, acsA (GWK91_13260), GWK91_15850.
10-Formyltetrahydrofolate => 5,10-Methenyltetrahydrofolate. 5,10-Methenyltetrahydrofolate + H2O <=> 10-Formyltetrahydrofolate + H+ (R01655, EC 3.5.4.9). Catalysed by methylenetetrahydrofolate dehydrogenase (NADP+) / methenyltetrahydrofolate cyclohydrolase: folD (GWK91_07040).
5,10-Methenyltetrahydrofolate => 5,10-Methylenetetrahydrofolate. 5,10-Methylenetetrahydrofolate + NADP+ <=> 5,10-Methenyltetrahydrofolate + NADPH (R01220, EC 1.5.1.5). Catalysed by methylenetetrahydrofolate dehydrogenase (NADP+) / methenyltetrahydrofolate cyclohydrolase: folD.
Propanoyl-CoA => Propenoyl-CoA. Electron-transferring flavoprotein + Propanoyl-CoA <=> Reduced electron-transferring flavoprotein + Propenoyl-CoA (R04432, EC 1.3.8.1). Catalysed by butyryl-CoA dehydrogenase: GWK91_11775.
Oxaloacetate => Phosphoenolpyruvate. ATP + Oxaloacetate <=> ADP + Phosphoenolpyruvate + CO2 (R00341, EC 4.1.1.49). Catalysed by phosphoenolpyruvate carboxykinase (ATP): pckA (GWK91_09080).
3-Phospho-D-glycerate => 3-Phosphonooxypyruvate. 3-Phospho-D-glycerate + NAD+ <=> 3-Phosphonooxypyruvate + NADH + H+ (R01513, EC 1.1.1.95). Catalysed by D-3-phosphoglycerate dehydrogenase / 2-oxoglutarate reductase: GWK91_00465.
D-Ribose 5-phosphate <=> 5-Phospho-alpha-D-ribose 1-diphosphate. ATP + D-Ribose 5-phosphate <=> AMP + 5-Phospho-alpha-D-ribose 1-diphosphate (R01049, EC 2.7.6.1). Catalysed by ribose-phosphate pyrophosphokinase: GWK91_13445.
2-Oxoglutarate <=> L-Glutamate. L-Glutamate + NADP+ + H2O <=> 2-Oxoglutarate + Ammonia + NADPH + H+ (R00248, EC 1.4.1.3). Catalysed by glutamate dehydrogenase (NAD(P)+): GWK91_10405.
(Z)-But-2-ene-1,2,3-tricarboxylate <=> (2S,3R)-3-Hydroxybutane-1,2,3-tricarboxylate. (2S,3R)-3-Hydroxybutane-1,2,3-tricarboxylate <=> (Z)-But-2-ene-1,2,3-tricarboxylate + H2O (R04425, EC 4.2.1.99). Catalysed by aconitate hydratase A / 2-methylisocitrate dehydratase: acnA, GWK91_15545.
Pyruvate => Acetyl-CoA. Pyruvate + CoA + NAD+ <=> Acetyl-CoA + CO2 + NADH + H+ (R00209, EC 1.2.1.104). Catalysed by pyruvate dehydrogenase E1 component subunit alpha: pdhA (GWK91_03740); pyruvate dehydrogenase E1 component subunit beta: GWK91_03745; dihydrolipoyl dehydrogenase: lpdA; pyruvate dehydrogenase E2 component (dihydrolipoyllysine-residue acetyltransferase): GWK91_03750.
Butanoyl-CoA => Crotonoyl-CoA. Butanoyl-CoA + FAD <=> FADH2 + Crotonoyl-CoA (R01175, EC 1.3.8.1). Catalysed by butyryl-CoA dehydrogenase: GWK91_11775.
(S)-3-Hydroxybutanoyl-CoA <=> Acetoacetyl-CoA. (S)-3-Hydroxybutanoyl-CoA + NADP+ <=> Acetoacetyl-CoA + NADPH + H+ (R01976, EC 1.1.1.157). Catalysed by 3-hydroxybutyryl-CoA dehydrogenase: GWK91_01780, GWK91_10560, GWK91_11785.
2-Oxoglutarate => Succinyl-CoA. 2-Oxoglutarate + CoA + NAD+ <=> Succinyl-CoA + CO2 + NADH + H+ (R08549, EC 1.2.1.105). Catalysed by 2-oxoglutarate dehydrogenase E1 component: GWK91_00570; dihydrolipoyl dehydrogenase: lpdA; 2-oxoglutarate dehydrogenase E2 component (dihydrolipoamide succinyltransferase): odhB.
alpha-D-Glucose 6-phosphate <=> beta-D-Fructose 6-phosphate (R02740, EC 5.3.1.9). Catalysed by glucose-6-phosphate isomerase: GWK91_09180.
L-Serine => Ammonia + Pyruvate. L-Serine <=> Pyruvate + Ammonia (R00220, EC 4.3.1.17, 4.3.1.19). Catalysed by L-serine dehydratase: sdaAB (GWK91_04285), sdaAA (GWK91_04290); threonine dehydratase: GWK91_12215, ilvA (GWK91_14640), GWK91_16425.
Formate => CO2. Formate + NAD+ <=> H+ + CO2 + NADH (R00519, EC 1.17.1.9). Catalysed by formate dehydrogenase major subunit: GWK91_05160.
D-Gluconic acid => 6-Phospho-D-gluconate. ATP + D-Gluconic acid <=> ADP + 6-Phospho-D-gluconate (R01737, EC 2.7.1.12). Catalysed by gluconokinase: gntK (GWK91_12535).
Formaldehyde => Formate. Formaldehyde + NAD+ + H2O <=> Formate + NADH + H+ (R00604, EC 1.2.1.46). Catalysed by glutathione-independent formaldehyde dehydrogenase: fdhA (GWK91_15115).
Formaldehyde => Formate. S-(Hydroxymethyl)glutathione + NAD+ <=> S-Formylglutathione + NADH + H+ (R06983, EC 1.1.1.284). Catalysed by S-(hydroxymethyl)glutathione dehydrogenase / alcohol dehydrogenase: GWK91_15765.

Modules complete in this genome:
Cysteine biosynthesis, serine => cysteine (M00021)
Citrate cycle, first carbon oxidation, oxaloacetate => 2-oxoglutarate (M00010)
Citrate cycle, second carbon oxidation, 2-oxoglutarate => oxaloacetate (M00011)
Glyoxylate cycle (M00012)
Glycolysis, core module involving three-carbon compounds (M00002)
Pentose phosphate pathway (Pentose phosphate cycle) (M00004)
PRPP biosynthesis, ribose-5P => PRPP (M00005)
Pentose phosphate pathway, oxidative phase, glucose-6P => ribulose-5P (M00006)
Glycolysis (Embden-Meyerhof pathway), glucose => pyruvate (M00001)
Pentose phosphate pathway, non-oxidative phase, fructose-6P => ribose-5P (M00007)
Citrate cycle (TCA cycle, Krebs cycle) (M00009)
Glycine cleavage system (M00621)
Phosphate acetyltransferase-acetate kinase pathway, acetyl-CoA => acetate (M00579)
Pyruvate oxidation, pyruvate => acetyl-CoA (M00307)
